# Cardiolipin Biosynthesis CL(18:1(9Z)/20:2(11Z,14Z)/18:2(9Z,12Z)/18:2(9Z,12Z)) (SMP0653770)

Organism: Rattus norvegicus
Category: Metabolite Pathway / Metabolic
Propagated by homology from SMP0215216

## Summary
Cardiolipin (CL) is an important component of the inner mitochondrial membrane where it constitutes about 20% of the total lipid composition. It is essential for the optimal function of numerous enzymes that are involved in mitochondrial energy metabolism (Wikipedia). Cardiolipin biosynthesis occurs mainly in the mitochondria, but there also exists an alternative synthesis route for CDP-diacylglycerol that takes place in the endoplasmic reticulum. This second route may supplement this pathway. All membrane-localized enzymes are coloured dark green in the image. First, dihydroxyacetone phosphate (or glycerone phosphate) from glycolysis is used by the cytosolic enzyme glycerol-3-phosphate dehydrogenase [NAD(+)] to synthesize sn-glycerol 3-phosphate. Second, the mitochondrial outer membrane enzyme glycerol-3-phosphate acyltransferase esterifies an acyl-group to the sn-1 position of sn-glycerol 3-phosphate to form 1-acyl-sn-glycerol 3-phosphate (lysophosphatidic acid or LPA). Third, the enzyme 1-acyl-sn-glycerol-3-phosphate acyltransferase converts LPA into phosphatidic acid (PA or 1,2-diacyl-sn-glycerol 3-phosphate) by esterifying an acyl-group to the sn-2 position of the glycerol backbone. PA is then transferred to the inner mitochondrial membrane to continue cardiolipin synthesis. Fourth, magnesium-dependent phosphatidate cytidylyltransferase catalyzes the conversion of PA into CDP-diacylglycerol. Fifth, CDP-diacylglycerol--glycerol-3-phosphate 3-phosphatidyltransferase synthesizes phosphatidylglycerophosphate (PGP). Sixth, phosphatidylglycerophosphatase and protein-tyrosine phosphatase dephosphorylates PGP to form phosphatidylglycerol (PG). Last, cardiolipin synthase catalyzes the synthesis of cardiolipin by transferring a phosphatidyl group from a second CDP-diacylglycerol to PG. It requires a divalent metal cation cofactor.

## References
PMID 15057822, PMID 22673903, PMID 15489334, PMID 15632090